minNW_allOutput (diCenzo-GC/Tn-Core): Lysine biosynthesis
Organism: an organism or community that the file does not name
8 reactions.
The model file names no subsystems; reactions are grouped by the subsystem or pathway that their identifiers have in BiGG, VMH, KEGG or MetaCyc, so a group may be only a fragment of its pathway.

reaction | equation | compartment | EC | gene rule | PMID
rxn03031_c0: Succinyl-CoA:2,3,4,5-tetrahydropyridine-2,6-dicarboxylate | H2O + Succinyl-CoA + tetrahydrodipicolinate <=> CoA + N-Succinyl-L-2-amino-6-oxopimelate | cytosol | 2.3.1.117 | - | -
rxn03087_c0: N-Succinyl-L-2,6-diaminoheptanedioate:2-ocoglytarate | L-Glutamate + N-Succinyl-L-2-amino-6-oxopimelate => 2-Oxoglutarate + N-Succinyl-L-2,6-diaminopimelate | cytosol | 2.6.1.17 | - | -
rxn01973_c0: N-Succinyl-LL-2,6-diaminoheptanedioate amidohydrolase | H2O + N-Succinyl-L-2,6-diaminopimelate <=> Succinate + LL-2,6-Diaminopimelate | cytosol | 3.5.1.18 | - | -
rxn01974_c0: LL-2,6-Diaminoheptanedioate 2-epimerase | LL-2,6-Diaminopimelate <=> meso-2,6-Diaminopimelate | cytosol | 5.1.1.7 | - | -
rxn02011_c0: UDP-N-acetylmuramoyl-L-alanyl-D-glutamate:meso-2,6- | ATP + meso-2,6-Diaminopimelate + UDP-N-acetylmuramoyl-L-alanyl-D-glutamate => H+ + ADP + Phosphate + UDP-N-acetylmuramoyl-L-alanyl-D-gamma-glutamyl-meso-2-6-diaminopimelate | cytosol | 6.3.2.13 | - | -
rxn03164_c0: UDP-N-acetylmuramoyl-L-alanyl-D-glutamyl-meso-2,6- | ATP + UDP-N-acetylmuramoyl-L-alanyl-D-gamma-glutamyl-meso-2-6-diaminopimelate + Ala-Ala => H+ + ADP + Phosphate + UDP-N-acetylmuramoyl-L-alanyl-D-glutamyl-6-carboxy-L-lysyl-D-alanyl- D-alanine | cytosol | 6.3.2.10, 6.3.2.15 | - | -
rxn00313_c0: meso-2,6-Diaminoheptanedioate carboxy-lyase | H+ + meso-2,6-Diaminopimelate => CO2 + L-Lysine | cytosol | 4.1.1.20 | - | -
rxn02929_c0: 2,3,4,5-Tetrahydrodipicolinate:NADP+ oxidoreductase | NADP + tetrahydrodipicolinate <=> H+ + NADPH + Dihydrodipicolinate | cytosol | 1.3.1.26 | - | -